Cobalamin transport and metabolism - Rhodococcus sp. 21391
KEGG pathway rhzq04980
Organism: Rhodococcus sp. 21391 (Prokaryotes > Bacteria > Actinomycetota > Rhodococcus)
Derived from the reference map by orthology, which does not show that the pathway is active here.
Only part of this genome's gene assignments is listed here.
Class: Organismal Systems > Digestive system

## Interactions and regulation (reference wiring, genes placed by orthology)
  Key: -> activation, -| inhibition, => induced expression, =| repressed expression, --- binding, -+- dissociation, ..> indirect effect, -/- lost interaction, ... state change.
  Cobamide coenzyme --- meaB

## Genes
  metH (GO592_10020): 5-methyltetrahydrofolate--homocysteine methyltransferase [K00548; EC 2.1.1.13]
  meaB (GO592_13825): GTPase [K07588; EC 3.6.5.-]
